W292_S349.asm1 (Gibbons-Lab/2023_cdiff_venturelli): Pyrimidine catabolism
Organism: an organism or community that the file does not name
4 reactions and 3 genes.
The model file names no subsystems; reactions are grouped by the subsystem or pathway that their identifiers have in BiGG, VMH, KEGG or MetaCyc, so a group may be only a fragment of its pathway.

1. Dihydropyrimidinase (dihydrothymine), EC 3.5.2.2
   5,6-Dihydrothymine + H2O -> 3-Ureidoisobutyrate + H+  (cytosol)
   Genes: W292_S349_k141_25_83 or W292_S349_k141_89_6

2. Beta-ureidopropionase (D-3-amino-isobutanoate forming)
   3-Ureidoisobutyrate + H2O + 2 H+ -> D-3-Amino-isobutanoate + CO2 + Ammonium  (cytosol)
   Genes: W292_S349_k141_63_120

3. Dihydrouracil dehydrogenase (NADP), EC 1.3.1.2
   5,6-dihydrouracil + NADP+ <-> H+ + NADPH + Uracil  (cytosol)

4. Dihydrothymin dehydrogenase (NADP), EC 1.3.1.2
   5,6-Dihydrothymine + NADP+ <-> H+ + NADPH + Thymine  (cytosol)

Genes: W292_S349_k141_63_120, W292_S349_k141_25_83, W292_S349_k141_89_6